AGORA2 Cutibacterium acnes SK187: Cholesterol metabolism
Organism: Cutibacterium acnes SK187
4 reactions and 3 genes.

- Dimethylallyl diphosphate + Isopentenyl diphosphate → Geranyl diphosphate + Diphosphate in the cytosol. Dimethylallyltranstransferase (EC 2.5.1.1), encoded by unknown genes and HMPREF1034_RS01620 and unknown gene.
- Geranyl diphosphate + Isopentenyl diphosphate → Farnesyl diphosphate + Diphosphate in the cytosol. Geranyltranstransferase (EC 2.5.1.10), encoded by HMPREF1034_RS03805 or unknown genes and HMPREF1034_RS01620).
- Farnesyl diphosphate + Isopentenyl diphosphate → 2-trans,6-trans,10-trans-geranylgeranyl diphosphate(3-) + Diphosphate in the cytosol. Farnesyltranstransferase (EC 2.5.1.29), encoded by HMPREF1034_RS03805 or HMPREF1034_RS01620.
- H+ + NADH + O2 + squalene → (S)-2,3-epoxysqualene + H2O + NAD+ in the cytosol. Squalene epoxidase (nad[c]), encoded by WP_002517672.1.